One subsystem of 86332.0 (lanl/friendlyNets), a genome-scale metabolic model of Mogibacterium pumilum: 3 reactions and 2 genes.
The model file names no subsystems; reactions are grouped by the subsystem or pathway that their identifiers have in BiGG, VMH, KEGG or MetaCyc, so a group may be only a fragment of its pathway.

reaction | equation | compartment | EC | gene rule | PMID
nitrous-oxide:NAD+ oxidoreductase | NADH + 2 NO + H+ <=> NAD + Nitrous oxide + H2O | cytosol | 1.7.1.14 | WP_094234651.1 | -
ammonia:NAD+ oxidoreductase | H2O + NAD + NH3 <=> Hydroxylamine + NADH + 2 H+ | cytosol | 1.7.1.10, 1.7.99.1 | WP_094234508.1 | -
carbamate hydro-lyase | Carbamate + 2 H+ => CO2 + NH3 | cytosol | 3.5.1.110, 4.2.1.104 | - | -

Genes: WP_094234651.1, WP_094234508.1

Subsystem: Nitrogen metabolism